Amino Acid Metabolism in Prevotella veroralis DSM 19559 JCM 6290
Subsystem of EMBL GEMs Prevotella veroralis DSM 19559 JCM 6290, a genome-scale metabolic model of Prevotella veroralis DSM 19559 JCM 6290. It holds 5 reactions and 4 genes.
The model file names no subsystems; reactions are grouped by the subsystem or pathway that their identifiers have in BiGG, VMH, KEGG or MetaCyc, so a group may be only a fragment of its pathway.

reaction | equation | compartment | EC | gene rule | PMID
Carboxyspermidine dehydrogenase | L-Aspartate 4-semialdehyde + H+ + NADPH + Putrescine -> H2O + NADP+ + Carboxyspermidine | cytosol | 1.5.1.43 | WP_018910581.1 | -
Carboxynorspermidine decarboxylase | H+ + Carboxyspermidine -> CO2 + Spermidine | cytosol | 4.1.1.96 | WP_018910043.1 | -
Phenylacetate-CoA ligase (hydroxyphenylacetate) | ATP + CoA + 4-Hydroxyphenylacetate -> AMP + Diphosphate + 4 Hydroxyphenylacetyl CoA C29H42N7O18P3S | cytosol | 6.2.1.- | - | -
Pyridoxal-5-phosphate synthase | Glyceraldehyde 3-phosphate + L-Glutamine + Alpha-D-Ribose 5-phosphate -> L-Glutamate + H+ + 3 H2O + Phosphate + Pyridoxal 5'-phosphate | cytosol | - | WP_004384516.1 and WP_018911469.1 | -
Phosphoserine:homoserine phosphotransferase | L-Homoserine + O-Phospho-L-serine -> O-Phospho-L-homoserine + L-Serine | cytosol | - | - | -

Genes: WP_018910043.1, WP_018910581.1, WP_004384516.1, WP_018911469.1